Inositol phosphate metabolism in Ruthia magnifica subsp. Calyptogena magnifica
Subsystem of Path2Models BMID000000142044, a genome-scale metabolic model of Ruthia magnifica subsp. Calyptogena magnifica. It holds 4 reactions and 2 genes.
The model assigns no subsystems; reactions are grouped by the KEGG pathway of their KEGG reaction, so a group may be only a fragment of its pathway. Arrows are two-way because the pipeline did not curate directions.

1. D-glyceraldehyde-3-phosphate aldose-ketose-isomerase, EC 5.3.1.1
   glycerone phosphate <=> D-glyceraldehyde 3-phosphate  (intracellular)
   Genes: Rmag_1076
   KEGG R01015

2. 1D-myo-Inositol 3-phosphate phosphohydrolase, EC 3.1.3.25
   H2O + 1D-myo-inositol 3-phosphate(2-) <=> myo-inositol + phosphate  (intracellular)
   Genes: Rmag_0491
   KEGG R01187

3. 1D-myo-Inositol 4-phosphate phosphohydrolase, EC 3.1.3.25
   H2O + 1D-myo-inositol 4-phosphate(2-) <=> myo-inositol + phosphate  (intracellular)
   Genes: Rmag_0491
   KEGG R01186

4. 1D-myo-Inositol 1-phosphate phosphohydrolase, EC 3.1.3.25
   H2O + 1D-myo-inositol 1-phosphate(2-) <=> myo-inositol + phosphate  (intracellular)
   Genes: Rmag_0491
   KEGG R01185